Cardiolipin Biosynthesis CL(8:0/11:0/21:0/a-21:0) (SMP0667694)

Organism: Rattus norvegicus
Category: Metabolite Pathway / Metabolic
Propagated by homology from SMP0226775

Summary:
Cardiolipin (CL) is an important component of the inner mitochondrial membrane where it constitutes about 20% of the total lipid composition. It is essential for the optimal function of numerous enzymes that are involved in mitochondrial energy metabolism (Wikipedia). Cardiolipin biosynthesis occurs mainly in the mitochondria, but there also exists an alternative synthesis route for CDP-diacylglycerol that takes place in the endoplasmic reticulum. This second route may supplement this pathway. All membrane-localized enzymes are coloured dark green in the image. First, dihydroxyacetone phosphate (or glycerone phosphate) from glycolysis is used by the cytosolic enzyme glycerol-3-phosphate dehydrogenase [NAD(+)] to synthesize sn-glycerol 3-phosphate. Second, the mitochondrial outer membrane enzyme glycerol-3-phosphate acyltransferase esterifies an acyl-group to the sn-1 position of sn-glycerol 3-phosphate to form 1-acyl-sn-glycerol 3-phosphate (lysophosphatidic acid or LPA). Third, the enzyme 1-acyl-sn-glycerol-3-phosphate acyltransferase converts LPA into phosphatidic acid (PA or 1,2-diacyl-sn-glycerol 3-phosphate) by esterifying an acyl-group to the sn-2 position of the glycerol backbone. PA is then transferred to the inner mitochondrial membrane to continue cardiolipin synthesis. Fourth, magnesium-dependent phosphatidate cytidylyltransferase catalyzes the conversion of PA into CDP-diacylglycerol. Fifth, CDP-diacylglycerol--glycerol-3-phosphate 3-phosphatidyltransferase synthesizes phosphatidylglycerophosphate (PGP). Sixth, phosphatidylglycerophosphatase and protein-tyrosine phosphatase dephosphorylates PGP to form phosphatidylglycerol (PG). Last, cardiolipin synthase catalyzes the synthesis of cardiolipin by transferring a phosphatidyl group from a second CDP-diacylglycerol to PG. It requires a divalent metal cation cofactor.

References:
PMID 15057822, PMID 22673903, PMID 15489334, PMID 15632090